One subsystem of Lactobacillus paracasei strain KL1 (Tjmoutinho/Lactobacillus), a genome-scale metabolic model of Lacticaseibacillus paracasei: 23 reactions and 34 genes.
The model file names no subsystems; reactions are grouped by the subsystem or pathway that their identifiers have in BiGG, VMH, KEGG or MetaCyc, so a group may be only a fragment of its pathway.

reaction | equation | compartment | EC | gene rule | PMID
ATP:oxaloacetate carboxy-lyase (transphosphorylating;phosphoenolpyruvate-forming) | ATP + Oxaloacetate -> ADP + CO2 + Phosphoenolpyruvate | cytosol | 4.1.1.49 | 1597_._28_._peg_._611 | -
ITP:oxaloacetate carboxy-lyase (adding ITP; phosphoenolpyruvate-forming) | Oxaloacetate + ITP <-> CO2 + Phosphoenolpyruvate + IDP | cytosol | 4.1.1.32 | 1597_._28_._peg_._804 | -
ATP:pyruvate 2-O-phosphotransferase | ATP + Pyruvate <-> ADP + Phosphoenolpyruvate + H+ | cytosol | 2.7.1.40 | 1597_._28_._peg_._1069 | -
2-phospho-D-glycerate hydro-lyase (phosphoenolpyruvate-forming) | 2-Phospho-D-glycerate <-> H2O + Phosphoenolpyruvate | cytosol | 4.2.1.11 | 1597_._28_._peg_._1482 or 1597_._28_._peg_._2925 | -
Salicin 6-phosphate glucohydrolase | H2O + Salicin-6P -> beta-D-Glucose 6-phosphate + Saligenin | cytosol | 3.2.1.86 | (1597_._28_._peg_._1335 or 1597_._28_._peg_._1961 or 1597_._28_._peg_._227 or 1597_._28_._peg_._2701 or 1597_._28_._peg_._655) or (1597_._28_._peg_._1335 or 1597_._28_._peg_._1961 or 1597_._28_._peg_._227 or 1597_._28_._peg_._2701 or 1597_._28_._peg_._655) | -
beta-D-Glucose 6-phosphate ketol-isomerase | beta-D-Glucose 6-phosphate <-> D-fructose-6-phosphate | cytosol | 5.3.1.9 | 1597_._28_._peg_._1309 | -
ATP:beta-D-glucose 6-phosphotransferase | ATP + beta-D-Glucose <-> ADP + H+ + beta-D-Glucose 6-phosphate | cytosol | 2.7.1.1, 2.7.1.2 | 1597_._28_._peg_._773 | -
alpha-D-Glucose 6-phosphate ketol-isomerase | D-glucose-6-phosphate <-> beta-D-Glucose 6-phosphate | cytosol | 5.1.3.15, 5.3.1.9 | 1597_._28_._peg_._1309 | -
D-Glyceraldehyde-3-phosphate:NAD+ oxidoreductase(phosphorylating) | NAD + Phosphate + Glyceraldehyde3-phosphate <-> NADH + H+ + 1,3-Bisphospho-D-glycerate | cytosol | 1.2.1.12, 1.2.1.59 | 1597_._28_._peg_._1485 | -
ATP:3-phospho-D-glycerate 1-phosphotransferase | ATP + 3-Phosphoglycerate <-> ADP + 1,3-Bisphospho-D-glycerate | cytosol | 2.7.2.3 | 1597_._28_._peg_._1484 | -
3-phospho-D-glycerate 1,2-phosphomutase | H+ + 1,3-Bisphospho-D-glycerate <-> DPG | cytosol | 5.4.2.1, 5.4.2.4 | 1597_._28_._peg_._1504 | -
GTP:oxaloacetate carboxy-lyase (adding GTP;phosphoenolpyruvate-forming) | Oxaloacetate + GTP -> CO2 + GDP + Phosphoenolpyruvate | cytosol | 4.1.1.32 | 1597_._28_._peg_._804 | -
(S)-Lactate:NAD+ oxidoreductase | NAD + L-Lactate <-> NADH + Pyruvate + H+ | cytosol | 1.1.1.27 | (1597_._28_._peg_._1115 or 1597_._28_._peg_._1837 or 1597_._28_._peg_._2766 or 1597_._28_._peg_._2822) or (1597_._28_._peg_._1115 or 1597_._28_._peg_._1837 or 1597_._28_._peg_._2766 or 1597_._28_._peg_._2822) | -
pyruvate:thiamin diphosphate acetaldehydetransferase (decarboxylating) | Pyruvate + TPP + H+ -> CO2 + 2-Hydroxyethyl-ThPP | cytosol | 1.2.4.1, 2.2.1.6, 4.1.1.1 | 1597_._28_._peg_._529 or (1597_._28_._peg_._1118 and 1597_._28_._peg_._1119) | -
2-(alpha-Hydroxyethyl)thiamine diphosphate:lipoamide | Lipoamide + 2-Hydroxyethyl-ThPP <-> TPP + S-Acetyldihydrolipoamide | cytosol | 1.2.4.1 | 1597_._28_._peg_._1118 and 1597_._28_._peg_._1119 | -
acetyl-CoA:enzyme N6-(dihydrolipoyl)lysine S-acetyltransferase | Acetyl-CoA + Dihydrolipoamide <-> CoA + S-Acetyldihydrolipoamide | cytosol | 2.3.1.12 | 1597_._28_._peg_._1117 | -
D-glyceraldehyde-3-phosphate aldose-ketose-isomerase | Glyceraldehyde3-phosphate <-> Glycerone-phosphate | cytosol | 5.3.1.1 | 1597_._28_._peg_._1483 or 1597_._28_._peg_._2216 | -
D-Glucose-1-phosphate:D-glucose-1-phosphate 6-phosphotransferase | 2 H+ + 2 Glucose-1-phosphate <-> D-Glucose + alpha-D-glucose-1,6-biphosphate | cytosol | 2.7.1.41 | 1597_._28_._peg_._2667 or 1597_._28_._peg_._2668 | -
D-glucose 1-epimerase | D-Glucose <-> beta-D-Glucose | cytosol | 5.1.3.3 | 1597_._28_._peg_._1798 or 1597_._28_._peg_._639 | -
Arbutin 6-phosphate glucohydrolase | H2O + Arbutin-6P -> Quinol + beta-D-Glucose 6-phosphate | cytosol | 3.2.1.86 | (1597_._28_._peg_._1335 or 1597_._28_._peg_._1961 or 1597_._28_._peg_._227 or 1597_._28_._peg_._2701 or 1597_._28_._peg_._655) or (1597_._28_._peg_._1335 or 1597_._28_._peg_._1961 or 1597_._28_._peg_._227 or 1597_._28_._peg_._2701 or 1597_._28_._peg_._655) | -
2-Phospho-D-glycerate 2,3-phosphomutase | 2-Phospho-D-glycerate <-> 3-Phosphoglycerate | cytosol | 5.4.2.1, 5.4.2.11, 5.4.2.12 | 1597_._28_._peg_._285 or 1597_._28_._peg_._4 | -
Ethanol:NAD+ oxidoreductase | NAD + Ethanol <-> NADH + H+ + Acetaldehyde | cytosol | 1.1.1.1, 1.1.1.71 | (1597_._28_._peg_._1680 or 1597_._28_._peg_._195) or (1597_._28_._peg_._1680 or 1597_._28_._peg_._195) | -
alpha-D-Glucose 1-phosphate 1,6-phosphomutase | Glucose-1-phosphate <-> D-glucose-6-phosphate | cytosol | 5.4.2.2, 5.4.2.5 | 1597_._28_._peg_._1465 | -

Subsystem: Glycolysis / Gluconeogenesis